Metabolic pathways - Breviolum minutum Mf 1.05b.01 (Symbiodinium minutum Mf 1.05b.01) (part 5 of 7)
KEGG pathway smin01100
Organism: Breviolum minutum Mf 1.05b.01 (Symbiodinium minutum Mf 1.05b.01) (Eukaryotes > Eukaryota > Sar > Alveolata)
Derived from the reference map by orthology, which does not show that the pathway is active here.

## Further reactions
* Pyruvate <=> Acetyl-CoA. Pyruvate + CoA + NAD+ <=> Acetyl-CoA + CO2 + NADH + H+ (R00209, EC 1.2.1.104). Catalysed by dihydrolipoyl dehydrogenase: symbB.v1.2.021712.t1, symbB.v1.2.021712.t2.
* Pyruvate <=> L-Cysteine. L-Cysteine + H2O <=> Hydrogen sulfide + Pyruvate + Ammonia (R00782, EC 4.4.1.13). Catalysed by cysteine-S-conjugate beta-lyase: symbB.v1.2.014857.t1.
* L-Cystine <=> Thiocysteine. L-Cystine + H2O <=> Pyruvate + Ammonia + Thiocysteine (R02408, EC 4.4.1.13). Catalysed by cysteine-S-conjugate beta-lyase: symbB.v1.2.014857.t1.
* Pyruvate <=> Mercaptopyruvate. Mercaptopyruvate + Thioredoxin <=> Hydrogen sulfide + Pyruvate + Thioredoxin disulfide (R03105, EC 2.8.1.2). Catalysed by thiosulfate/3-mercaptopyruvate sulfurtransferase: symbB.v1.2.002257.t1 (v1.2.002257.t1).
* Mercaptopyruvate <=> L-Cysteine. L-Cysteine + 2-Oxoglutarate <=> Mercaptopyruvate + L-Glutamate (R00895, EC 2.6.1.3). Catalysed by cysteine transaminase: symbB.v1.2.007679.t1 (v1.2.007679.t1).
* Phosphoenolpyruvate <=> Pyruvate. Nucleoside triphosphate + Pyruvate <=> NDP + Phosphoenolpyruvate (R02320, EC 2.7.1.40). Catalysed by pyruvate kinase: symbB.v1.2.004803.t1, symbB.v1.2.010300.t1, symbB.v1.2.024672.t1.
* 2-Oxoglutarate <=> Succinyl-CoA. 2-Oxoglutarate + CoA + NAD+ <=> Succinyl-CoA + CO2 + NADH + H+ (R08549, EC 1.2.1.105). Catalysed by 2-oxoglutarate dehydrogenase E1 component: symbB.v1.2.006546.t2, symbB.v1.2.009481.t1, symbB.v1.2.010303.t1; dihydrolipoyl dehydrogenase: symbB.v1.2.021712.t1, symbB.v1.2.021712.t2; 2-oxoglutarate dehydrogenase E2 component (dihydrolipoamide succinyltransferase): symbB.v1.2.015546.t1, symbB.v1.2.015546.t2, symbB.v1.2.040595.t1.
* D-Glutamate <=> 5-Oxo-D-proline. D-Glutamate <=> 5-Oxo-D-proline + H2O (R01583, EC 4.2.1.48). Catalysed by D-glutamate cyclase: symbB.v1.2.019446.t1 (v1.2.019446.t1), symbB.v1.2.019446.t2 (v1.2.019446.t2).
* trans,trans-Farnesyl diphosphate <=> Squalene. 2 trans,trans-Farnesyl diphosphate + NADPH + H+ <=> Squalene + 2 Diphosphate + NADP+ (R06223, EC 2.5.1.21). Catalysed by farnesyl-diphosphate farnesyltransferase: symbB.v1.2.017867.t1.
* Squalene <=> (S)-2,3-Epoxysqualene. Squalene + 2 Ferrocytochrome b5 + Oxygen + 2 H+ <=> (S)-2,3-Epoxysqualene + 2 Ferricytochrome b5 + H2O (R12355, EC 1.14.19.-). Catalysed by alternative squalene epoxidase: symbB.v1.2.014977.t1 (v1.2.014977.t1).
* Lanosterol <=> 4,4-Dimethyl-5alpha-cholesta-8,14,24-trien-3beta-ol. Lanosterol + 6 Reduced ferredoxin + 6 H+ + 3 Oxygen <=> 4,4-Dimethyl-5alpha-cholesta-8,14,24-trien-3beta-ol + Formate + 6 Oxidized ferredoxin + 4 H2O (R12323, EC 1.14.15.36). Catalysed by sterol 14alpha-demethylase: symbB.v1.2.021020.t1.
* 2-Methylprop-2-enoyl-CoA <=> (S)-3-Hydroxyisobutyryl-CoA. 2-Methylprop-2-enoyl-CoA + H2O <=> (S)-3-Hydroxyisobutyryl-CoA (R04224, EC 4.2.1.17). Catalysed by enoyl-CoA hydratase: symbB.v1.2.030139.t1.
* (S)-3-Hydroxyisobutyryl-CoA <=> (S)-3-Hydroxyisobutyrate. (S)-3-Hydroxyisobutyryl-CoA + H2O <=> CoA + (S)-3-Hydroxyisobutyrate (R05064, EC 3.1.2.4). Catalysed by 3-hydroxyisobutyryl-CoA hydrolase: symbB.v1.2.034303.t1, symbB.v1.2.034303.t2.
* (S)-3-Hydroxyisobutyrate <=> (S)-Methylmalonate semialdehyde. (S)-3-Hydroxyisobutyrate + NAD+ <=> (S)-Methylmalonate semialdehyde + NADH + H+ (R05066, EC 1.1.1.31). Catalysed by 3-hydroxyisobutyrate dehydrogenase: symbB.v1.2.004672.t1 (v1.2.004672.t1).
* (S)-Methylmalonate semialdehyde <=> Propanoyl-CoA. (S)-Methylmalonate semialdehyde + CoA + NAD+ <=> Propanoyl-CoA + CO2 + NADH + H+ (R00935, EC 1.2.1.27). Catalysed by malonate-semialdehyde dehydrogenase (acetylating) / methylmalonate-semialdehyde dehydrogenase: symbB.v1.2.031940.t1.
* (S)-Methylmalonate semialdehyde <=> Methylmalonate. (S)-Methylmalonate semialdehyde + NAD+ + H2O <=> Methylmalonate + NADH + H+ (R03869, EC 1.2.1.3). Catalysed by aldehyde dehydrogenase (NAD+): symbB.v1.2.000456.t1, symbB.v1.2.023442.t1, symbB.v1.2.034558.t1.
* 2-Methylpropanoyl-CoA <=> [Dihydrolipoyllysine-residue (2-methylpropanoyl)transferase] S-(2-methylpropanoyl)dihydrolipoyllysine. 2-Methylpropanoyl-CoA + Enzyme N6-(dihydrolipoyl)lysine <=> CoA + [Dihydrolipoyllysine-residue (2-methylpropanoyl)transferase] S-(2-methylpropanoyl)dihydrolipoyllysine (R02662, EC 2.3.1.168). Catalysed by 2-oxoisovalerate dehydrogenase E2 component (dihydrolipoyl transacylase): symbB.v1.2.038037.t1.
* (9Z,12Z,15Z)-Octadecatrienoic acid <=> Phosphatidylcholine. Phosphatidylcholine + H2O <=> 1-Acyl-sn-glycero-3-phosphocholine + (9Z,12Z,15Z)-Octadecatrienoic acid (R07859, EC 3.1.1.4). Catalysed by secretory phospholipase A2: symbB.v1.2.027284.t1 (v1.2.027284.t1); TAG lipase / steryl ester hydrolase / phospholipase A2 / LPA acyltransferase: symbB.v1.2.016398.t1, symbB.v1.2.037542.t1.
* Phosphatidylcholine <=> Phosphatidate. Phosphatidylcholine + H2O <=> Phosphatidate + Choline (R01310, EC 3.1.4.4). Catalysed by phospholipase D1/2: symbB.v1.2.008765.t1 (v1.2.008765.t1), symbB.v1.2.012415.t1 (v1.2.012415.t1).
* L-Phenylalanine <=> Phenethylamine. L-Phenylalanine <=> Phenethylamine + CO2 (R00699, EC 4.1.1.28). Catalysed by aromatic-L-amino-acid/L-tryptophan decarboxylase: symbB.v1.2.008729.t1.
* L-Phenylalanine <=> L-Tyrosine. Tetrahydrobiopterin + L-Phenylalanine + Oxygen <=> Dihydrobiopterin + L-Tyrosine + H2O (R01795, EC 1.14.16.1). Catalysed by phenylalanine-4-hydroxylase: symbB.v1.2.028016.t1 (v1.2.028016.t1), symbB.v1.2.028017.t1 (v1.2.028017.t1).
* Mandelonitrile <=> Prunasin. Prunasin + H2O <=> Mandelonitrile + D-Glucose (R02558, EC 3.2.1.21). Catalysed by beta-glucosidase: symbB.v1.2.002007.t1 (v1.2.002007.t1), symbB.v1.2.002007.t2 (v1.2.002007.t2), symbB.v1.2.002007.t3 (v1.2.002007.t3), symbB.v1.2.023930.t1 (v1.2.023930.t1), symbB.v1.2.027702.t1 (v1.2.027702.t1).
* Prunasin <=> Amygdalin. Prunasin + D-Glucose <=> Amygdalin + H2O (R02985, EC 3.2.1.21). Catalysed by beta-glucosidase: symbB.v1.2.002007.t1, symbB.v1.2.002007.t2, symbB.v1.2.002007.t3, symbB.v1.2.023930.t1, symbB.v1.2.027702.t1.
* Quercetin <=> Isoquercitrin. Isoquercitrin + H2O <=> Quercetin + beta-D-Glucose (R13065, EC 3.2.1.21). Catalysed by beta-glucosidase: symbB.v1.2.002007.t1, symbB.v1.2.002007.t2, symbB.v1.2.002007.t3, symbB.v1.2.023930.t1, symbB.v1.2.027702.t1.
* D-Fructose 6-phosphate <=> D-Fructose 1,6-bisphosphate. Diphosphate + D-Fructose 6-phosphate <=> Orthophosphate + D-Fructose 1,6-bisphosphate (R00764, EC 2.7.1.90). Catalysed by diphosphate-dependent phosphofructokinase: symbB.v1.2.005938.t2 (v1.2.005938.t2), symbB.v1.2.030989.t1 (v1.2.030989.t1), symbB.v1.2.030989.t2 (v1.2.030989.t2).
* D-Ribulose 5-phosphate <=> D-Ribulose. ATP + D-Ribulose <=> ADP + D-Ribulose 5-phosphate (R01526, EC 2.7.1.47). Catalysed by D-ribulokinase: symbB.v1.2.010935.t1 (v1.2.010935.t1).
* GMP <=> GDP. GDP + H2O <=> GMP + Orthophosphate (R00328, EC 3.6.1.5, 3.6.1.6). Catalysed by apyrase: symbB.v1.2.033068.t1, symbB.v1.2.033768.t1; soluble calcium-activated nucleotidase 1: symbB.v1.2.014804.t1 (v1.2.014804.t1), symbB.v1.2.033374.t1 (v1.2.033374.t1).
* GDP <=> GTP. GTP + H2O <=> GDP + Orthophosphate (R00335, EC 3.6.1.5). Catalysed by apyrase: symbB.v1.2.033068.t1, symbB.v1.2.033768.t1.
* GTP <=> Guanosine 3'-diphosphate 5'-triphosphate. ATP + GTP <=> AMP + Guanosine 3'-diphosphate 5'-triphosphate (R00429, EC 2.7.6.5). Catalysed by GTP pyrophosphokinase: symbB.v1.2.002751.t1 (v1.2.002751.t1), symbB.v1.2.017598.t1 (v1.2.017598.t1), symbB.v1.2.017598.t2 (v1.2.017598.t2).
* Guanosine 3'-diphosphate 5'-triphosphate <=> Guanosine 3',5'-bis(diphosphate). Guanosine 3'-diphosphate 5'-triphosphate + H2O <=> Guanosine 3',5'-bis(diphosphate) + Orthophosphate (R03409, EC 3.6.1.11). Catalysed by exopolyphosphatase: symbB.v1.2.004254.t1 (v1.2.004254.t1).
* GDP <=> GTP. GTP + Pyruvate <=> GDP + Phosphoenolpyruvate (R00430, EC 2.7.1.40). Catalysed by pyruvate kinase: symbB.v1.2.004803.t1, symbB.v1.2.010300.t1, symbB.v1.2.024672.t1.
* GTP <=> 3',5'-Cyclic GMP. GTP <=> 3',5'-Cyclic GMP + Diphosphate (R00434, EC 4.6.1.2). Catalysed by guanylate cyclase, other: symbB.v1.2.030501.t1 (v1.2.030501.t1).
* 3',5'-Cyclic GMP <=> GMP. 3',5'-Cyclic GMP + H2O <=> GMP (R01234, EC 3.1.4.17, 3.1.4.35). Catalysed by calcium/calmodulin-dependent 3',5'-cyclic nucleotide phosphodiesterase: symbB.v1.2.005185.t1 (v1.2.005185.t1), symbB.v1.2.018211.t1 (v1.2.018211.t1), symbB.v1.2.026634.t1 (v1.2.026634.t1); retinal rod rhodopsin-sensitive cGMP 3',5'-cyclic phosphodiesterase subunit delta: symbB.v1.2.025762.t1 (v1.2.025762.t1); high affinity cGMP-specific 3',5'-cyclic phosphodiesterase 9: symbB.v1.2.000214.t1 (v1.2.000214.t1), symbB.v1.2.026822.t1 (v1.2.026822.t1); cGMP-dependent 3',5'-cyclic phosphodiesterase: symbB.v1.2.006742.t1 (v1.2.006742.t1).
* Xanthosine 5'-phosphate <=> Xanthosine. Xanthosine 5'-phosphate + H2O <=> Xanthosine + Orthophosphate (R02719, EC 3.1.3.5). Catalysed by 5'-nucleotidase: symbB.v1.2.017769.t1.
* dGTP <=> dGMP. dGTP + H2O <=> dGMP + Diphosphate (R01855, EC 3.6.1.-). Catalysed by XTP/dITP diphosphohydrolase: symbB.v1.2.026717.t1 (v1.2.026717.t1).
* Deoxyguanosine <=> dGMP. dGMP + H2O <=> Deoxyguanosine + Orthophosphate (R01968, EC 3.1.3.5). Catalysed by 5'-nucleotidase: symbB.v1.2.017769.t1.
* Tetrahydrofolate <=> 10-Formyltetrahydrofolate. L-Methionyl-tRNA + 10-Formyltetrahydrofolate <=> Tetrahydrofolate + N-Formylmethionyl-tRNA (R03940, EC 2.1.2.9). Catalysed by methionyl-tRNA formyltransferase: symbB.v1.2.003098.t1 (v1.2.003098.t1), symbB.v1.2.004520.t1 (v1.2.004520.t1).
* Tetrahydrofolate <=> 5,10-Methenyltetrahydrofolate. 5'-Phosphoribosylglycinamide + 5,10-Methenyltetrahydrofolate + H2O <=> 5'-Phosphoribosyl-N-formylglycinamide + Tetrahydrofolate (R04326, EC 2.1.2.2). Catalysed by phosphoribosylamine--glycine ligase / phosphoribosylglycinamide formyltransferase / phosphoribosylformylglycinamidine cyclo-ligase: symbB.v1.2.022838.t1, symbB.v1.2.024758.t1.
* Methanethiol <=> Hydrogen sulfide. Methanethiol + Oxygen + H2O <=> Hydrogen sulfide + Formaldehyde + Hydrogen peroxide (R01851, EC 1.8.3.4). Catalysed by methanethiol oxidase: symbB.v1.2.014947.t1 (v1.2.014947.t1).
* Thiosulfate <=> Sulfite. Thiosulfate + Cyanide ion <=> Sulfite + Thiocyanate (R01931, EC 2.8.1.1). Catalysed by thiosulfate/3-mercaptopyruvate sulfurtransferase: symbB.v1.2.002257.t1.
* ADP <=> AMP. ADP + H2O <=> AMP + Orthophosphate (R00122, EC 3.6.1.5). Catalysed by apyrase: symbB.v1.2.033068.t1, symbB.v1.2.033768.t1.
* AMP <=> Adenosine. ATP + Adenosine <=> ADP + AMP (R00185, EC 2.7.1.20). Catalysed by adenosine kinase: symbB.v1.2.020591.t1 (v1.2.020591.t1).
* 3',5'-Cyclic AMP <=> AMP. 3',5'-Cyclic AMP + H2O <=> AMP (R00191, EC 3.1.4.17, 3.1.4.53). Catalysed by cAMP-specific phosphodiesterase 4: symbB.v1.2.005453.t1 (v1.2.005453.t1), symbB.v1.2.005518.t1 (v1.2.005518.t1), symbB.v1.2.021988.t1 (v1.2.021988.t1), symbB.v1.2.030262.t1 (v1.2.030262.t1); calcium/calmodulin-dependent 3',5'-cyclic nucleotide phosphodiesterase: symbB.v1.2.005185.t1, symbB.v1.2.018211.t1, symbB.v1.2.026634.t1; cGMP-dependent 3',5'-cyclic phosphodiesterase: symbB.v1.2.006742.t1.
* dATP <=> dADP. dATP + Pyruvate <=> dADP + Phosphoenolpyruvate (R01138, EC 2.7.1.40). Catalysed by pyruvate kinase: symbB.v1.2.004803.t1, symbB.v1.2.010300.t1, symbB.v1.2.024672.t1.
* dADP <=> dAMP. ATP + dAMP <=> ADP + dADP (R01547, EC 2.7.4.3). Catalysed by adenylate kinase: symbB.v1.2.008224.t1, symbB.v1.2.008263.t1, symbB.v1.2.011399.t1, symbB.v1.2.020231.t1, symbB.v1.2.025282.t1, symbB.v1.2.028785.t1, symbB.v1.2.034986.t2; adenylate kinase: symbB.v1.2.014937.t1; adenylate/nucleoside-diphosphate kinase: symbB.v1.2.005972.t1, symbB.v1.2.005972.t2.
* dAMP <=> Deoxyadenosine. dAMP + H2O <=> Deoxyadenosine + Orthophosphate (R02088, EC 3.1.3.5). Catalysed by 5'-nucleotidase: symbB.v1.2.017769.t1.
* Deoxyadenosine <=> Deoxyinosine. Deoxyadenosine + H2O <=> Deoxyinosine + Ammonia (R02556, EC 3.5.4.4). Catalysed by adenosine deaminase: symbB.v1.2.025284.t1, symbB.v1.2.027188.t1; adenosine deaminase CECR1: symbB.v1.2.028922.t1.
* Sulfite <=> Sulfate. Sulfite + Oxygen + H2O <=> Sulfate + Hydrogen peroxide (R00533, EC 1.8.3.1). Catalysed by sulfite oxidase: symbB.v1.2.009895.t1 (v1.2.009895.t1), symbB.v1.2.009896.t1 (v1.2.009896.t1), symbB.v1.2.040297.t1 (v1.2.040297.t1).
* Hydrogen sulfide <=> S-Sulfanylglutathione. Hydrogen sulfide + Glutathione + Quinone <=> S-Sulfanylglutathione + Hydroquinone (R11929, EC 1.8.5.8). Catalysed by eukaryotic sulfide quinone oxidoreductase: symbB.v1.2.018790.t1 (v1.2.018790.t1).
* S-Sulfanylglutathione <=> Sulfite. S-Sulfanylglutathione + Oxygen + H2O <=> Glutathione + Sulfite (R08678, EC 1.13.11.18). Catalysed by sulfur dioxygenase: symbB.v1.2.004789.t1 (v1.2.004789.t1), symbB.v1.2.008370.t1 (v1.2.008370.t1), symbB.v1.2.020192.t1 (v1.2.020192.t1), symbB.v1.2.025153.t1 (v1.2.025153.t1).
* L-Methionine <=> 4-Methylthio-2-oxobutanoic acid. L-Methionine + Indolepyruvate <=> 4-Methylthio-2-oxobutanoic acid + L-Tryptophan (R12055, EC 2.6.1.-). Catalysed by aromatic aminotransferase: symbB.v1.2.013356.t1 (v1.2.013356.t1).
* Phytyl diphosphate <=> Geranylgeranyl diphosphate. Geranylgeranyl diphosphate + 3 H+ + 3 NADPH <=> Phytyl diphosphate + 3 NADP+ (R02063, EC 1.3.1.83). Catalysed by geranylgeranyl diphosphate/geranylgeranyl-bacteriochlorophyllide a reductase: symbB.v1.2.003912.t1 (v1.2.003912.t1), symbB.v1.2.012563.t1 (v1.2.012563.t1), symbB.v1.2.013265.t1 (v1.2.013265.t1), symbB.v1.2.013265.t2 (v1.2.013265.t2), symbB.v1.2.021307.t1 (v1.2.021307.t1), symbB.v1.2.025959.t1 (v1.2.025959.t1).
* 3-Methyl-2-oxobutanoic acid <=> [Dihydrolipoyllysine-residue (2-methylpropanoyl)transferase] S-(2-methylpropanoyl)dihydrolipoyllysine. 3-Methyl-2-oxobutanoic acid + Enzyme N6-(lipoyl)lysine <=> [Dihydrolipoyllysine-residue (2-methylpropanoyl)transferase] S-(2-methylpropanoyl)dihydrolipoyllysine + CO2 (R01701, EC 1.2.4.4). Catalysed by 2-oxoisovalerate dehydrogenase E1 component subunit alpha: symbB.v1.2.015623.t1.
* 2-Oxobutanoate <=> 2-(alpha-Hydroxypropyl)thiamine diphosphate. 2-Oxobutanoate + Thiamin diphosphate <=> 2-(alpha-Hydroxypropyl)thiamine diphosphate + CO2 (R10996, EC 1.2.4.4). Catalysed by 2-oxoisovalerate dehydrogenase E1 component subunit alpha: symbB.v1.2.015623.t1.
* 2-(alpha-Hydroxypropyl)thiamine diphosphate <=> Enzyme N6-(S-propyldihydrolipoyl)lysine. 2-(alpha-Hydroxypropyl)thiamine diphosphate + Enzyme N6-(lipoyl)lysine <=> Enzyme N6-(S-propyldihydrolipoyl)lysine + Thiamin diphosphate (R10997, EC 1.2.4.4). Catalysed by 2-oxoisovalerate dehydrogenase E1 component subunit alpha: symbB.v1.2.015623.t1.
* (S)-3-Methyl-2-oxopentanoic acid <=> [Dihydrolipoyllysine-residue (2-methylpropanoyl)transferase] S-(2-methylbutanoyl)dihydrolipoyllysine. (S)-3-Methyl-2-oxopentanoic acid + Enzyme N6-(lipoyl)lysine <=> [Dihydrolipoyllysine-residue (2-methylpropanoyl)transferase] S-(2-methylbutanoyl)dihydrolipoyllysine + CO2 (R04225, EC 1.2.4.4). Catalysed by 2-oxoisovalerate dehydrogenase E1 component subunit alpha: symbB.v1.2.015623.t1.
* (S)-2-Methylbutanoyl-CoA <=> [Dihydrolipoyllysine-residue (2-methylpropanoyl)transferase] S-(2-methylbutanoyl)dihydrolipoyllysine. (S)-2-Methylbutanoyl-CoA + Enzyme N6-(dihydrolipoyl)lysine <=> CoA + [Dihydrolipoyllysine-residue (2-methylpropanoyl)transferase] S-(2-methylbutanoyl)dihydrolipoyllysine (R03174, EC 2.3.1.168). Catalysed by 2-oxoisovalerate dehydrogenase E2 component (dihydrolipoyl transacylase): symbB.v1.2.038037.t1.
* alpha-D-Glucose <=> D-Fructose (R00878, EC 5.3.1.5). Catalysed by xylose isomerase: symbB.v1.2.022724.t1 (v1.2.022724.t1).
* D-Fructose 1-phosphate <=> Glycerone phosphate. D-Fructose 1-phosphate <=> Glycerone phosphate + D-Glyceraldehyde (R02568, EC 4.1.2.13). Catalysed by fructose-bisphosphate aldolase, class I: symbB.v1.2.002934.t1, symbB.v1.2.028484.t1, symbB.v1.2.028485.t1, symbB.v1.2.028485.t2, symbB.v1.2.030990.t1; fructose-bisphosphate aldolase, class II: symbB.v1.2.000473.t1, symbB.v1.2.006268.t1, symbB.v1.2.009645.t1, symbB.v1.2.009646.t1, symbB.v1.2.011223.t1, symbB.v1.2.017910.t1, symbB.v1.2.025784.t1, symbB.v1.2.025786.t1.
* beta-D-Glucose <=> beta-D-Glucose 6-phosphate. ATP + beta-D-Glucose <=> ADP + beta-D-Glucose 6-phosphate (R01600, EC 2.7.1.2). Catalysed by glucokinase: symbB.v1.2.010374.t1, symbB.v1.2.017911.t1.
* alpha-D-Glucose <=> Dextrin. Dextrin + H2O <=> D-Glucose + Dextrin (R01791, EC 3.2.1.3). Catalysed by glucoamylase: symbB.v1.2.024326.t1 (v1.2.024326.t1).
* CMP <=> Cytidine. CMP + H2O <=> Cytidine + Orthophosphate (R00511, EC 3.1.3.5). Catalysed by 5'-nucleotidase: symbB.v1.2.017769.t1.
* Malonate <=> Malonyl-CoA. ATP + Malonate + CoA <=> AMP + Diphosphate + Malonyl-CoA (R12300, EC 6.2.1.76, 6.2.1.-). Catalysed by malonyl-CoA/methylmalonyl-CoA synthetase: symbB.v1.2.017530.t1, symbB.v1.2.017530.t2, symbB.v1.2.017530.t3.
* Uracil <=> Pseudouridine 5'-phosphate. Uracil + D-Ribose 5-phosphate <=> Pseudouridine 5'-phosphate + H2O (R01055, EC 4.2.1.70). Catalysed by pseudouridylate synthase: symbB.v1.2.003813.t1 (v1.2.003813.t1).
* CMP <=> Cytidine. ATP + Cytidine <=> ADP + CMP (R00513, EC 2.7.1.48). Catalysed by uridine kinase: symbB.v1.2.035973.t1 (v1.2.035973.t1).
* CMP <=> Cytidine. UTP + Cytidine <=> UDP + CMP (R00516). Catalysed by uridine kinase: symbB.v1.2.035973.t1.
* CMP <=> Cytidine. GTP + Cytidine <=> GDP + CMP (R00517, EC 2.7.1.48). Catalysed by uridine kinase: symbB.v1.2.035973.t1.
* CMP <=> Cytidine. dATP + Cytidine <=> dADP + CMP (R01548). Catalysed by uridine kinase: symbB.v1.2.035973.t1.
* CMP <=> Cytidine. dGTP + Cytidine <=> dGDP + CMP (R02091). Catalysed by uridine kinase: symbB.v1.2.035973.t1.
* CMP <=> Cytidine. dCTP + Cytidine <=> dCDP + CMP (R02371). Catalysed by uridine kinase: symbB.v1.2.035973.t1.
* CMP <=> Cytidine. dUTP + Cytidine <=> dUDP + CMP (R02372). Catalysed by uridine kinase: symbB.v1.2.035973.t1.
* CTP <=> CDP. CTP + H2O <=> CDP + Orthophosphate (R00569, EC 3.6.1.5). Catalysed by apyrase: symbB.v1.2.033068.t1, symbB.v1.2.033768.t1.
* CDP <=> CMP. ATP + CMP <=> ADP + CDP (R00512, EC 2.7.4.14). Catalysed by UMP-CMP kinase: symbB.v1.2.010444.t1, symbB.v1.2.013539.t1, symbB.v1.2.013539.t2, symbB.v1.2.020315.t1.
* CDP <=> CMP. CDP + H2O <=> CMP + Orthophosphate (R00514, EC 3.6.1.5). Catalysed by apyrase: symbB.v1.2.033068.t1, symbB.v1.2.033768.t1.
* UTP <=> UDP. UTP + H2O <=> UDP + Orthophosphate (R00159, EC 3.6.1.5). Catalysed by apyrase: symbB.v1.2.033068.t1, symbB.v1.2.033768.t1.
* dUDP <=> dUMP. ATP + dUMP <=> ADP + dUDP (R02098, EC 2.7.4.9). Catalysed by dTMP kinase: symbB.v1.2.005369.t1, symbB.v1.2.005370.t1.
* dUMP <=> dCMP. dCMP + H2O <=> dUMP + Ammonia (R01663, EC 3.5.4.12). Catalysed by dCMP deaminase: symbB.v1.2.013505.t1 (v1.2.013505.t1).
* Cadaverine <=> 5-Aminopentanal. Cadaverine + H2O + Oxygen <=> 5-Aminopentanal + Ammonia + Hydrogen peroxide (R06740, EC 1.4.3.21). Catalysed by primary-amine oxidase: symbB.v1.2.024444.t1 (v1.2.024444.t1), symbB.v1.2.036815.t1 (v1.2.036815.t1), symbB.v1.2.036815.t2 (v1.2.036815.t2), symbB.v1.2.036815.t3 (v1.2.036815.t3), symbB.v1.2.036815.t4 (v1.2.036815.t4).
* L-Serine <=> D-Serine (R00589, EC 5.1.1.18). Catalysed by serine racemase: symbB.v1.2.003586.t1 (v1.2.003586.t1).
* L-Serine <=> L-Cysteine. L-Serine + Hydrogen sulfide <=> L-Cysteine + H2O (R00891, EC 4.2.1.22). Catalysed by cystathionine beta-synthase: symbB.v1.2.004841.t1.
* L-Serine <=> 5,10-Methylenetetrahydromethanopterin. L-Serine + 5,6,7,8-Tetrahydromethanopterin <=> 5,10-Methylenetetrahydromethanopterin + Glycine + H2O (R09099, EC 2.1.2.1). Catalysed by glycine hydroxymethyltransferase: symbB.v1.2.005735.t1, symbB.v1.2.008077.t1, symbB.v1.2.018420.t1, symbB.v1.2.021524.t1, symbB.v1.2.022141.t1, symbB.v1.2.036311.t1.
* Chitin <=> N-Acetyl-D-glucosamine. Chitin + H2O <=> N-Acetyl-D-glucosamine + Chitin (R01206, EC 3.2.1.14). Catalysed by chitinase: symbB.v1.2.006744.t1 (v1.2.006744.t1).
* Chitin <=> Chitobiose. Chitin + H2O <=> Chitobiose + Chitin (R02334, EC 3.2.1.14). Catalysed by chitinase: symbB.v1.2.006744.t1.
* Chitobiose <=> N-Acetyl-D-glucosamine. Chitobiose + H2O <=> 2 N-Acetyl-D-glucosamine (R00022, EC 3.2.1.52). Catalysed by hexosaminidase: symbB.v1.2.008826.t1, symbB.v1.2.034859.t1.
* Uroporphyrinogen I <=> Coproporphyrinogen I. Uroporphyrinogen I <=> Coproporphyrinogen I + 4 CO2 (R04972, EC 4.1.1.37). Catalysed by uroporphyrinogen decarboxylase: symbB.v1.2.031223.t1.
* Protoporphyrin <=> Magnesium protoporphyrin. ATP + Protoporphyrin + Magnesium cation + H2O <=> ADP + Orthophosphate + Magnesium protoporphyrin + 2 H+ (R03877, EC 6.6.1.1). Catalysed by magnesium chelatase subunit D: symbB.v1.2.020885.t1 (v1.2.020885.t1); magnesium chelatase subunit I: symbB.v1.2.025433.t1 (v1.2.025433.t1), symbB.v1.2.025433.t2 (v1.2.025433.t2).
* Protochlorophyllide <=> Chlorophyllide. Chlorophyllide + NADP+ <=> Protochlorophyllide + NADPH + H+ (R03845, EC 1.3.1.33). Catalysed by protochlorophyllide reductase: symbB.v1.2.030993.t1 (v1.2.030993.t1).
* Chlorophyllide <=> Chlorophyll a. Chlorophyllide + Phytyl diphosphate <=> Chlorophyll a + Diphosphate (R06284, EC 2.5.1.62). Catalysed by chlorophyll/bacteriochlorophyll a synthase: symbB.v1.2.019007.t1 (v1.2.019007.t1).
* Divinylprotochlorophyllide <=> Protochlorophyllide. Divinylprotochlorophyllide + NADPH + H+ <=> Protochlorophyllide + NADP+ (R06896, EC 1.3.1.75). Catalysed by divinyl chlorophyllide a 8-vinyl-reductase: symbB.v1.2.015648.t1 (v1.2.015648.t1).
* Heme <=> Cytochrome c. Cytochrome c <=> Apocytochrome c + Heme (R02480, EC 4.4.1.17). Catalysed by cytochrome c heme-lyase: symbB.v1.2.025477.t1 (v1.2.025477.t1), symbB.v1.2.033285.t1 (v1.2.033285.t1).
* Heme <=> Heme O. Heme + H2O + trans,trans-Farnesyl diphosphate <=> Heme O + Diphosphate (R07411, EC 2.5.1.141). Catalysed by heme o synthase: symbB.v1.2.007856.t1 (v1.2.007856.t1).
* Heme O <=> Heme A. Heme O + H2O + 2 Acceptor <=> Heme A + 2 Reduced acceptor (R07412, EC 1.17.99.9). Catalysed by heme a synthase: symbB.v1.2.002551.t1 (v1.2.002551.t1).
* L-Proline <=> Hydroxyproline. L-Proline + 2-Oxoglutarate + Oxygen <=> Hydroxyproline + Succinate + CO2 (R01252, EC 1.14.11.2). Catalysed by prolyl 4-hydroxylase: symbB.v1.2.000155.t2 (v1.2.000155.t2), symbB.v1.2.001198.t1 (v1.2.001198.t1), symbB.v1.2.007318.t1 (v1.2.007318.t1), symbB.v1.2.013112.t3 (v1.2.013112.t3), symbB.v1.2.013112.t4 (v1.2.013112.t4), symbB.v1.2.017644.t1 (v1.2.017644.t1), symbB.v1.2.021695.t1 (v1.2.021695.t1), symbB.v1.2.038749.t1 (v1.2.038749.t1), symbB.v1.2.038749.t2 (v1.2.038749.t2).
* Hydroxyproline <=> L-1-Pyrroline-3-hydroxy-5-carboxylate. Hydroxyproline + NAD+ <=> L-1-Pyrroline-3-hydroxy-5-carboxylate + NADH + H+ (R03291, EC 1.5.1.2). Catalysed by pyrroline-5-carboxylate reductase: symbB.v1.2.015943.t1.
* Hydroxyproline <=> L-1-Pyrroline-3-hydroxy-5-carboxylate. Hydroxyproline + NADP+ <=> L-1-Pyrroline-3-hydroxy-5-carboxylate + NADPH + H+ (R03293, EC 1.5.1.2). Catalysed by pyrroline-5-carboxylate reductase: symbB.v1.2.015943.t1.
* alpha-D-Ribose 1-phosphate <=> D-Ribose 5-phosphate (R01057, EC 5.4.2.2, 5.4.2.7). Catalysed by phosphoglucomutase: symbB.v1.2.009032.t1; phosphoglucomutase / phosphopentomutase: symbB.v1.2.027230.t2.
* UMP <=> Uridine. UMP + H2O <=> Uridine + Orthophosphate (R00963, EC 3.1.3.5). Catalysed by 5'-nucleotidase: symbB.v1.2.017769.t1.
* UMP <=> Uracil. UMP + Diphosphate <=> Uracil + 5-Phospho-alpha-D-ribose 1-diphosphate (R00966, EC 2.4.2.9). Catalysed by uracil phosphoribosyltransferase: symbB.v1.2.040031.t1 (v1.2.040031.t1), symbB.v1.2.040031.t2 (v1.2.040031.t2).
* UMP <=> Uridine. UTP + Uridine <=> UDP + UMP (R00967). Catalysed by uridine kinase: symbB.v1.2.035973.t1.
* UMP <=> Uridine. GTP + Uridine <=> GDP + UMP (R00968, EC 2.7.1.48). Catalysed by uridine kinase: symbB.v1.2.035973.t1.
* UMP <=> Uridine. ITP + Uridine <=> IDP + UMP (R00970). Catalysed by uridine kinase: symbB.v1.2.035973.t1.
* UMP <=> Uridine. dGTP + Uridine <=> dGDP + UMP (R01880). Catalysed by uridine kinase: symbB.v1.2.035973.t1.
* UMP <=> Uridine. dTTP + Uridine <=> dTDP + UMP (R02097). Catalysed by uridine kinase: symbB.v1.2.035973.t1.
* UMP <=> Uridine. dCTP + Uridine <=> dCDP + UMP (R02327). Catalysed by uridine kinase: symbB.v1.2.035973.t1.
* UMP <=> Uridine. dUTP + Uridine <=> dUDP + UMP (R02332). Catalysed by uridine kinase: symbB.v1.2.035973.t1.
* Riboflavin <=> FMN. FMN + H2O <=> Riboflavin + Orthophosphate (R00548, EC 3.1.3.2). Catalysed by tartrate-resistant acid phosphatase type 5: symbB.v1.2.007373.t1 (v1.2.007373.t1), symbB.v1.2.010988.t1 (v1.2.010988.t1), symbB.v1.2.018909.t1 (v1.2.018909.t1), symbB.v1.2.022085.t1 (v1.2.022085.t1), symbB.v1.2.027615.t1 (v1.2.027615.t1), symbB.v1.2.028933.t1 (v1.2.028933.t1), symbB.v1.2.037767.t1 (v1.2.037767.t1), symbB.v1.2.038657.t1 (v1.2.038657.t1); lysosomal acid phosphatase: symbB.v1.2.028019.t1 (v1.2.028019.t1).
* Thiamin diphosphate <=> Thiamin monophosphate. Thiamin diphosphate + H2O <=> Thiamin monophosphate + Orthophosphate (R00615, EC 3.6.1.15). Catalysed by nucleoside-triphosphatase: symbB.v1.2.017002.t1.
* Thiamin diphosphate <=> Thiamin triphosphate. Thiamin triphosphate + H2O <=> Thiamin diphosphate + Orthophosphate (R00618, EC 3.6.1.28). Catalysed by thiamine-triphosphatase: symbB.v1.2.012291.t1 (v1.2.012291.t1).
* Thiamin diphosphate <=> Thiamin triphosphate. Thiamin diphosphate + ADP <=> Thiamin triphosphate + AMP (R11319, EC 2.7.4.3). Catalysed by adenylate kinase: symbB.v1.2.008224.t1, symbB.v1.2.008263.t1, symbB.v1.2.011399.t1, symbB.v1.2.020231.t1, symbB.v1.2.025282.t1, symbB.v1.2.028785.t1, symbB.v1.2.034986.t2.
* 1-Phosphatidyl-D-myo-inositol <=> Inositol 1-phosphate. 1-Phosphatidyl-D-myo-inositol + H2O <=> Inositol 1-phosphate + 1,2-Diacyl-sn-glycerol (R03332, EC 3.1.4.11). Catalysed by phosphatidylinositol phospholipase C, delta: symbB.v1.2.010004.t1, symbB.v1.2.033641.t1.
* Inositol 1-phosphate <=> myo-Inositol. Inositol 1-phosphate + H2O <=> myo-Inositol + Orthophosphate (R01185, EC 3.1.3.25). Catalysed by myo-inositol-1(or 4)-monophosphatase: symbB.v1.2.019535.t3, symbB.v1.2.019535.t4, symbB.v1.2.025691.t1.
* myo-Inositol <=> 2,4,6/3,5-Pentahydroxycyclohexanone. myo-Inositol + NAD+ <=> 2,4,6/3,5-Pentahydroxycyclohexanone + NADH + H+ (R01183, EC 1.1.1.18). Catalysed by myo-inositol 2-dehydrogenase / D-chiro-inositol 1-dehydrogenase: symbB.v1.2.008936.t1 (v1.2.008936.t1).
* 1-Phosphatidyl-D-myo-inositol <=> 1-Phosphatidyl-1D-myo-inositol 3-phosphate. 1-Phosphatidyl-1D-myo-inositol 3-phosphate + H2O <=> 1-Phosphatidyl-D-myo-inositol + Orthophosphate (R03363, EC 3.1.3.64, 3.1.3.67). Catalysed by myotubularin: symbB.v1.2.011730.t1 (v1.2.011730.t1); phosphatidylinositol-3,4,5-trisphosphate 3-phosphatase and dual-specificity protein phosphatase PTEN: symbB.v1.2.038026.t1 (v1.2.038026.t1).
* 1-Phosphatidyl-D-myo-inositol <=> 1-Phosphatidyl-1D-myo-inositol 4-phosphate. 1-Phosphatidyl-1D-myo-inositol 4-phosphate + H2O <=> 1-Phosphatidyl-D-myo-inositol + Orthophosphate (R11680, EC 3.1.3.-). Catalysed by phosphatidylinositol 4-phosphatase: symbB.v1.2.010337.t1 (v1.2.010337.t1).
* 1-Phosphatidyl-1D-myo-inositol 4-phosphate <=> 1-Phosphatidyl-D-myo-inositol 4,5-bisphosphate. 1-Phosphatidyl-D-myo-inositol 4,5-bisphosphate + H2O <=> 1-Phosphatidyl-1D-myo-inositol 4-phosphate + Orthophosphate (R04404, EC 3.1.3.36). Catalysed by synaptojanin: symbB.v1.2.005687.t2 (v1.2.005687.t2).
* 2-Polyprenyl-3-methyl-6-methoxy-1,4-benzoquinone <=> 2-Polyprenyl-3-methyl-5-hydroxy-6-methoxy-1,4-benzoquinone. 2-Polyprenyl-3-methyl-6-methoxy-1,4-benzoquinone + Reduced acceptor + Oxygen <=> 2-Polyprenyl-3-methyl-5-hydroxy-6-methoxy-1,4-benzoquinone + Acceptor + H2O (R08775, EC 1.14.13.-). Catalysed by 3-demethoxyubiquinol 3-hydroxylase: symbB.v1.2.018459.t1.
* alpha,alpha-Trehalose <=> D-Glucose. alpha,alpha-Trehalose + H2O <=> 2 D-Glucose (R00010, EC 3.2.1.28). Catalysed by alpha,alpha-trehalase: symbB.v1.2.020408.t1 (v1.2.020408.t1), symbB.v1.2.022189.t1 (v1.2.022189.t1), symbB.v1.2.029500.t1 (v1.2.029500.t1).
* UDP-glucose <=> alpha,alpha'-Trehalose 6-phosphate. UDP-glucose + alpha-D-Glucose 6-phosphate <=> UDP + alpha,alpha'-Trehalose 6-phosphate (R02737, EC 2.4.1.15). Catalysed by trehalose 6-phosphate synthase/phosphatase: symbB.v1.2.003359.t1 (v1.2.003359.t1), symbB.v1.2.003359.t2 (v1.2.003359.t2), symbB.v1.2.003359.t3 (v1.2.003359.t3), symbB.v1.2.013196.t1 (v1.2.013196.t1), symbB.v1.2.015419.t1 (v1.2.015419.t1), symbB.v1.2.036687.t1 (v1.2.036687.t1).
* alpha,alpha'-Trehalose 6-phosphate <=> alpha,alpha-Trehalose. alpha,alpha'-Trehalose 6-phosphate + H2O <=> alpha,alpha-Trehalose + Orthophosphate (R02778, EC 3.1.3.12). Catalysed by trehalose 6-phosphate synthase/phosphatase: symbB.v1.2.003359.t1, symbB.v1.2.003359.t2, symbB.v1.2.003359.t3, symbB.v1.2.013196.t1, symbB.v1.2.015419.t1, symbB.v1.2.036687.t1.
* Cellulose <=> Cellobiose. Cellulose + H2O <=> Cellulose + Cellobiose (R02886, EC 3.2.1.91). Catalysed by cellulose 1,4-beta-cellobiosidase: symbB.v1.2.008460.t1 (v1.2.008460.t1), symbB.v1.2.008460.t3 (v1.2.008460.t3), symbB.v1.2.012137.t1 (v1.2.012137.t1), symbB.v1.2.021694.t1 (v1.2.021694.t1), symbB.v1.2.024820.t1 (v1.2.024820.t1), symbB.v1.2.026947.t1 (v1.2.026947.t1), symbB.v1.2.035364.t1 (v1.2.035364.t1); cellulose 1,4-beta-cellobiosidase: symbB.v1.2.005362.t1 (v1.2.005362.t1), symbB.v1.2.018492.t1 (v1.2.018492.t1).
* Cellobiose <=> D-Glucose. Cellobiose + H2O <=> 2 D-Glucose (R00306, EC 3.2.1.21). Catalysed by beta-glucosidase: symbB.v1.2.002007.t1, symbB.v1.2.002007.t2, symbB.v1.2.002007.t3, symbB.v1.2.023930.t1, symbB.v1.2.027702.t1.
* Cellulose <=> Cellodextrin. Cellulose + H2O <=> Cellulose + Cellodextrin (R11307, EC 3.2.1.4). Catalysed by endoglucanase: symbB.v1.2.009659.t1 (v1.2.009659.t1), symbB.v1.2.014360.t1 (v1.2.014360.t1), symbB.v1.2.023972.t1 (v1.2.023972.t1), symbB.v1.2.025942.t1 (v1.2.025942.t1), symbB.v1.2.026740.t1 (v1.2.026740.t1), symbB.v1.2.033391.t1 (v1.2.033391.t1).
* Cellodextrin <=> Cellobiose. Cellodextrin + (n-2) H2O <=> (n-2) D-Glucose + Cellobiose (R02887, EC 3.2.1.21). Catalysed by beta-glucosidase: symbB.v1.2.002007.t1, symbB.v1.2.002007.t2, symbB.v1.2.002007.t3, symbB.v1.2.023930.t1, symbB.v1.2.027702.t1.
* Cellodextrin <=> Cellobiose (R11308, EC 3.2.1.4, 3.2.1.91). Catalysed by endoglucanase: symbB.v1.2.009659.t1, symbB.v1.2.014360.t1, symbB.v1.2.023972.t1, symbB.v1.2.025942.t1, symbB.v1.2.026740.t1, symbB.v1.2.033391.t1; cellulose 1,4-beta-cellobiosidase: symbB.v1.2.008460.t1, symbB.v1.2.008460.t3, symbB.v1.2.012137.t1, symbB.v1.2.021694.t1, symbB.v1.2.024820.t1, symbB.v1.2.026947.t1, symbB.v1.2.035364.t1; cellulose 1,4-beta-cellobiosidase: symbB.v1.2.005362.t1, symbB.v1.2.018492.t1.
* UDP-glucose <=> 1,3-beta-D-Glucan. UDP-glucose + 1,3-beta-D-Glucan <=> UDP + 1,3-beta-D-Glucan (R03118, EC 2.4.1.34). Catalysed by 1,3-beta-glucan synthase: symbB.v1.2.015997.t1 (v1.2.015997.t1), symbB.v1.2.017891.t1 (v1.2.017891.t1), symbB.v1.2.018998.t1 (v1.2.018998.t1), symbB.v1.2.027025.t1 (v1.2.027025.t1), symbB.v1.2.027900.t1 (v1.2.027900.t1), symbB.v1.2.028071.t1 (v1.2.028071.t1), symbB.v1.2.036746.t1 (v1.2.036746.t1), symbB.v1.2.036746.t2 (v1.2.036746.t2).
* 1,3-beta-D-Glucan <=> D-Glucose. 1,3-beta-D-Glucan + H2O <=> D-Glucose + 1,3-beta-D-Glucan (R00308, EC 3.2.1.58). Catalysed by glucan 1,3-beta-glucosidase: symbB.v1.2.012236.t1 (v1.2.012236.t1), symbB.v1.2.013909.t1 (v1.2.013909.t1), symbB.v1.2.013909.t2 (v1.2.013909.t2), symbB.v1.2.013909.t3 (v1.2.013909.t3), symbB.v1.2.018559.t1 (v1.2.018559.t1), symbB.v1.2.019246.t1 (v1.2.019246.t1), symbB.v1.2.034208.t1 (v1.2.034208.t1).
* beta-D-Glucoside <=> D-Glucose. beta-D-Glucoside + H2O <=> D-Glucose + ROH (R03527, EC 3.2.1.21). Catalysed by beta-glucosidase: symbB.v1.2.002007.t1, symbB.v1.2.002007.t2, symbB.v1.2.002007.t3, symbB.v1.2.023930.t1, symbB.v1.2.027702.t1.
* UDP-glucuronate <=> D-Glucuronate. UDP-glucuronate + H2O <=> UDP + D-Glucuronate (R08615, EC 2.4.1.17). Catalysed by glucuronosyltransferase: symbB.v1.2.022688.t1, symbB.v1.2.023601.t1.
* D-Glucuronolactone <=> D-Glucarate. D-Glucuronolactone + NAD+ + 2 H2O <=> D-Glucarate + NADH + H+ (R02957, EC 1.2.1.3). Catalysed by aldehyde dehydrogenase (NAD+): symbB.v1.2.000456.t1, symbB.v1.2.023442.t1, symbB.v1.2.034558.t1.
* O-Succinyl-L-homoserine <=> 2-Oxobutanoate. O-Succinyl-L-homoserine + H2O <=> 2-Oxobutanoate + Succinate + Ammonia (R00999, EC 2.5.1.48). Catalysed by cystathionine gamma-synthase: symbB.v1.2.027896.t1.
* O-Succinyl-L-homoserine <=> L-Homocysteine. O-Succinyl-L-homoserine + Hydrogen sulfide <=> L-Homocysteine + Succinate (R01288, EC 2.5.1.48). Catalysed by cystathionine gamma-synthase: symbB.v1.2.027896.t1.
* (GlcNAc)3 (LFuc)1 (Man)3 (Asn)1 <=> (GlcNAc)3 (LFuc)2 (Man)3. GDP-L-fucose + G10770 <=> GDP + G05477 (R11318, EC 2.4.1.214). Catalysed by glycoprotein 3-alpha-L-fucosyltransferase: symbB.v1.2.020659.t1 (v1.2.020659.t1).
* (GlcNAc)4 (Man)3 (Xyl)1 (Asn)1 <=> (GlcNAc)4 (LFuc)1 (Man)3 (Xyl)1 (Asn)1. GDP-L-fucose + G00179 <=> GDP + G13056 (R09318, EC 2.4.1.214). Catalysed by glycoprotein 3-alpha-L-fucosyltransferase: symbB.v1.2.020659.t1.
